(lab-llav2C)-(iNF517_v2_cobra).seqplus (SystemsBioinformatics/cbmpy-metadraft-templates), a genome-scale metabolic model of an organism or community that the file does not name: subsystems with one or two reactions

Cplx Carb
1. UDP N acetylmuramoyl L alanyl D glutamate lysine synthetase alpha glutamate (UAAGLS1_1)
   UDP-N-acetylmuramoyl-L-alanyl-D-glutamate + ATP + L-Lysine → ADP + Phosphate + 2 H+ + UDP-N-acetylmuramoyl-L-alanyl-D-glutamyl-L-lysine  (cytoplasm)
   Genes: LLMG_RS07395 or LLMG_RS09965
2. Undecaprenyl-diphosphatase (UDCPDP)
   H2O + Undecaprenyl diphosphate → Phosphate + H+ + Undecaprenyl phosphate  (cytoplasm)

Other
1. Ammomnium proton dissociation (NH3c)
   Ammonia + H+ ⇌ Ammonium  (cytoplasm)

Transport Extracellular
1. Spermidine transport via ABC system (SPMDabc), EC 3.6.3.31
   Spermidine [extracellular] + ATP [cytoplasm] + H2O [cytoplasm] → ADP [cytoplasm] + Spermidine [cytoplasm] + Phosphate [cytoplasm] + H+ [cytoplasm]
   Genes: LLMG_RS06725 and LLMG_RS06720 and LLMG_RS06730 and LLMG_RS06715
2. Galactitol transport via PEP:Pyr PTS (GALTpts)
   Galactitol [extracellular] + Phosphoenolpyruvate [cytoplasm] → Pyruvate [cytoplasm] + Galactitol 1-phosphate [cytoplasm]
   Genes: LLMG_RS00675 and LLMG_RS00670

Glutamate metabolism
1. Glutamate Decarboxylase (GLUDC), EC 4.1.1.15
   L-Glutamate + H+ → 4-Aminobutanoate + CO2  (cytoplasm)
   Genes: LLMG_RS05970

Lipid Cell Wall Metabolism
1. UDPglucose 4-epimerase (UDPG4E), EC 5.1.3.2
   UDPglucose ⇌ UDPgalactose  (cytoplasm)
   Genes: LLMG_RS11200

Putative Transporters
1. 4-aminobutyrate/glutamate antiport (GLUABUTt7)
   L-Glutamate [extracellular] + 4-Aminobutanoate [cytoplasm] ⇌ L-Glutamate [cytoplasm] + 4-Aminobutanoate [extracellular]
   Genes: LLMG_RS05965

Alanine and aspartate metabolism
1. Aspartate transaminase (ASPTA), EC 2.6.1.1
   2-Oxoglutarate + L-Aspartate ⇌ Oxaloacetate + L-Glutamate  (cytoplasm)
   Genes: LLMG_RS10105

Nucleotide Metabolism
1. DUTP diphosphatase (DUTPDP), EC 3.6.1.-, 3.6.1.23, 3.6.1.9
   DUTP + H2O → DUMP + H+ + Diphosphate  (cytoplasm)
   Genes: LLMG_RS01010 or LLMG_RS04195
2. Phosphopentomutase 2 (deoxyribose) (PPM2), EC 5.4.2.7
   2-Deoxy-D-ribose 1-phosphate ⇌ 2-Deoxy-D-ribose 5-phosphate  (cytoplasm)
   Genes: LLMG_RS08060

Central Metabolism
1. R R  butanediol dehydrogenase (BTDD_RR), EC 1.1.1.4
   Nicotinamide adenine dinucleotide + R R 2 3 Butanediol ⇌ R Acetoin + Nicotinamide adenine dinucleotide - reduced + H+  (cytoplasm)
   Genes: LLMG_RS08265
2. Oxidative decarboxylation of acetolacate chemical (ALOX)
   (S)-2-Acetolactate + 0.5 O2 + H+ → Diacetyl + CO2 + H2O  (cytoplasm)

Valine leucine and isoleucine metabolism
1. Valine transaminase (VALTA), EC 2.6.1.42, 2.6.1.6
   2-Oxoglutarate + L-Valine ⇌ L-Glutamate + 3-Methyl-2-oxobutanoate  (cytoplasm)
   Genes: LLMG_RS05980
2. Isoleucine transaminase (ILETA), EC 2.6.1.42
   2-Oxoglutarate + L-Isoleucine ⇌ L-Glutamate + (S)-3-Methyl-2-oxopentanoate  (cytoplasm)
   Genes: LLMG_RS05980

Putative
1. N-acetylmannosamine 6-phosphate epimerase (AMANAPEr), EC 5.1.3.9
   N-Acetyl-D-mannosamine 6-phosphate → N-Acetyl-D-glucosamine 6-phosphate  (cytoplasm)
   Genes: LLMG_RS06665

Glycine and Serine Metabolism
1. Phosphoserine transaminase (PSERT), EC 2.6.1.52
   L-Glutamate + 3-Phosphohydroxypyruvate → 2-Oxoglutarate + O-Phospho-L-serine  (cytoplasm)
   Genes: LLMG_RS02940
2. Phosphoserine phosphatase (L-serine) (PSP_L), EC 3.1.3.3
   H2O + O-Phospho-L-serine → L-Serine + Phosphate  (cytoplasm)
   Genes: LLMG_RS02950

amino acid metabolism
1. Valyl tRNA synthetase (VALTRS_1)
   TRNA(Val) + ATP + L-Valine → AMP + Diphosphate + L-Valyl-tRNA(Val) + H+  (cytoplasm)
   Genes: LLMG_RS12325

Pentose Phosphate Cycle
1. Ribose-5-phosphate isomerase (RPI), EC 5.3.1.6
   Alpha-D-Ribose 5-phosphate ⇌ D-Ribulose 5-phosphate  (cytoplasm)
   Genes: LLMG_RS12615 or LLMG_RS04880